One subsystem of Path2Models BMID000000142788, a genome-scale metabolic model of Bordetella bronchiseptica 253: 8 reactions and 9 genes.
The model assigns no subsystems; reactions are grouped by the KEGG pathway of their KEGG reaction, so a group may be only a fragment of its pathway. Arrows are two-way because the pipeline did not curate directions.

reaction | equation | compartment | EC | gene rule | PMID
ATP:(R)-glycerate 3-phosphotransferase | H(+) + 3-phospho-D-glycerate + ADP <=> D-glycerate + ATP | intracellular | 2.7.1.31 | BN112_4304 | -
D-Glyceraldehyde:NAD+ oxidoreductase | H2O + D-glyceraldehyde + NAD(+) <=> 2 H(+) + NADH(2-) + D-glycerate | intracellular | 1.2.1.3 | BN112_1893 or BN112_3460 | -
acyl-CoA:1-acyl-sn-glycerol-3-phosphate 2-O-acyltransferase | a 1,2-diacylglycerol-3-phosphate + CoA <=> 1-acyl-sn-glycerol 3-phosphate + acyl-CoA | intracellular | 2.3.1.51 | BN112_4021 or BN112_4311 | -
acyl-CoA:sn-glycerol-3-phosphate 1-O-acyltransferase | CoA + 1-acyl-sn-glycerol 3-phosphate <=> acyl-CoA + sn-glycerol 3-phosphate(2-) | intracellular | 2.3.1.15 | BN112_0823 or BN112_4656 | -
ATP:glycerol 3-phosphotransferase | H(+) + sn-glycerol 3-phosphate(2-) + ADP <=> ATP + alditol | intracellular | 2.7.1.30 | BN112_3980 | -
sn-glycerol-3-phosphate phosphohydrolase | H2O + sn-glycerol 3-phosphate(2-) <=> alditol + phosphate | intracellular | 3.1.3.21 | BN112_3980 | -
ATP:1,2-diacylglycerol 3-phosphotransferase | H(+) + a 1,2-diacylglycerol-3-phosphate + ADP <=> ATP + 1,2-diacyl-sn-glycerol | intracellular | 2.7.1.107 | BN112_2484 | -
1,2-diacyl-sn-glycerol 3-phosphate phosphohydrolase | 1,2-diacyl-sn-glycerol + phosphate <=> a 1,2-diacylglycerol-3-phosphate + H2O | intracellular | 3.1.3.4, 3.1.3.81 | BN112_2484 | -

Subsystem: Glycerolipid metabolism